A KEGG organism pathway
Organism: Pseudoalteromonas sp. NC201 (Prokaryotes > Bacteria > other Gammaproteobacteria > Pseudoalteromonas)
Genes are placed on KEGG's reference pathway by orthology. The organism may not use every step.

Reaction sequence 1:
(1) Sulfate <=> Adenylyl sulfate. ATP + Sulfate <=> Diphosphate + Adenylyl sulfate (R00529, EC 2.7.7.4). Catalysed by sulfate adenylyltransferase subunit 1: cysN (PNC201_01480); sulfate adenylyltransferase subunit 2: cysD (PNC201_01485).
(2) Adenylyl sulfate => 3'-Phosphoadenylyl sulfate. ATP + Adenylyl sulfate <=> ADP + 3'-Phosphoadenylyl sulfate (R00509, EC 2.7.1.25). Catalysed by adenylylsulfate kinase: cysC (PNC201_01470).
(3) 3'-Phosphoadenylyl sulfate => Sulfite. Thioredoxin + 3'-Phosphoadenylyl sulfate <=> Thioredoxin disulfide + Sulfite + Adenosine 3',5'-bisphosphate (R02021, EC 1.8.4.8). Catalysed by phosphoadenosine phosphosulfate reductase: cysH (PNC201_01395).
(4) Sulfite <=> Hydrogen sulfide. Hydrogen sulfide + 3 NADP+ + 3 H2O <=> Sulfite + 3 NADPH + 3 H+ (R00858, EC 1.8.1.2). Catalysed by sulfite reductase (NADPH) flavoprotein alpha-component: cysJ1 (PNC201_01385); sulfite reductase (NADPH) hemoprotein beta-component: cysI (PNC201_01390).

Reaction sequence 2:
(1) L-Serine => O-Acetyl-L-serine. L-Serine + Acetyl-CoA <=> O-Acetyl-L-serine + CoA (R00586, EC 2.3.1.30). Catalysed by serine O-acetyltransferase: cysE2 (PNC201_14385).
(2) O-Acetyl-L-serine + Hydrogen sulfide => L-Cysteine. O-Acetyl-L-serine + Hydrogen sulfide <=> L-Cysteine + Acetate (R00897, EC 2.5.1.47). Catalysed by cysteine synthase: cysK (PNC201_06825).

Further reactions:
  3'-Phosphoadenylyl sulfate => Adenylyl sulfate. 3'-Phosphoadenylyl sulfate + H2O <=> Adenylyl sulfate + Orthophosphate (R00508, EC 3.1.3.7). Catalysed by 3'(2'), 5'-bisphosphate nucleotidase: cysQ1 (PNC201_00895), cysQ2 (PNC201_01465).
  O-Succinyl-L-homoserine + Hydrogen sulfide => Succinate + L-Homocysteine. O-Succinyl-L-homoserine + Hydrogen sulfide <=> L-Homocysteine + Succinate (R01288, EC 2.5.1.48). Catalysed by cystathionine gamma-synthase: metB (PNC201_16195).
  Thiosulfate => Sulfite. Thiosulfate + Cyanide ion <=> Sulfite + Thiocyanate (R01931, EC 2.8.1.1). Catalysed by thiosulfate/3-mercaptopyruvate sulfurtransferase: sseA (PNC201_02310); thiosulfate sulfurtransferase: glpE (PNC201_14475).
  L-Homoserine => O-Succinyl-L-homoserine. Succinyl-CoA + L-Homoserine <=> CoA + O-Succinyl-L-homoserine (R01777, EC 2.3.1.46). Catalysed by homoserine O-acetyltransferase/O-succinyltransferase: metX (PNC201_01130); homoserine O-succinyltransferase/O-acetyltransferase: metA (PNC201_05220).

Compounds on the reference map, across all species:
Acetate; Succinate; 3'-Phosphoadenylyl sulfate; Adenosine 3',5'-bisphosphate; Sulfate; L-Serine; L-Methionine; Acetaldehyde; Sulfur; Sulfite; L-Cysteine; L-Homocysteine; Propanoate; Adenylyl sulfate; Taurine; L-Homoserine; Hydrogen sulfide; Thiosulfate; Methanethiol; Acrylic acid; Dimethyl sulfide; Propenoyl-CoA; O-Acetyl-L-serine; 3-Hydroxypropanoate; O-Succinyl-L-homoserine; 4-Methylthio-2-oxobutanoic acid; Trithionate; Tetrathionate; S-Methyl-L-methionine; 2-(Methylthio)ethanesulfonate; S,S-Dimethyl-beta-propiothetin; 3-(Methylthio)propanoate; Dimethyl sulfone; Dimethyl sulfoxide; Methanesulfonic acid; Alkanesulfonate; S-Sulfanylglutathione; Polysulfide; 3-(Methylthio)propanoyl-CoA; 3-(Methylthio)acryloyl-CoA; (2R)-2-Hydroxy-4-(methylsulfanyl)butanoate; (2R)-4-(Dimethylsulfaniumyl)-2-hydroxybutanoate; Protein-trisulfide; 3-Aminopropyl(dimethyl)sulfanium; 3-Dimethylsulfoniopropionaldehyde

This pathway is Sulfur metabolism - Pseudoalteromonas sp. NC201.
KEGG pathway psen00920
Class: Metabolism > Energy metabolism

Sulfur is an essential element for life and the metabolism of organic sulfur compounds plays an important role in the global sulfur cycle. Sulfur occurs in various oxidation states ranging from +6 in sulfate to -2 in sulfide (H2S). Sulfate reduction can occur in both an energy consuming assimilatory pathway and an energy producing dissimilatory pathway. The assimilatory pathway, which is found in a wide range of organisms, produces reduced sulfur compounds for the biosynthesis of S-containing amino acids and does not lead to direct excretion of sulfide. In the dissimilatory pathway, which is restricted to obligatory anaerobic bacterial and archaeal lineages, sulfate (or sulfur) is the terminal electron acceptor of the respiratory chain producing large quantities of inorganic sulfide. Both pathways start from the activation of sulfate by reaction with ATP to form adenylyl sulfate (APS). In the assimilatory pathway APS is converted to 3'-phosphoadenylyl sulfate (PAPS) and then reduced to sulfite, and sulfite is further reduced to sulfide by the assimilatory sulfite reductase. In the dissimilatory pathway APS is directly reduced to sulfite, and sulfite is further reduced to sulfide by the dissimilatory sulfite reductase. The capacity for oxidation of sulfur is quite widespread among bacteria and archaea, comprising phototrophs and chemolithoautotrophs. The SOX (sulfur-oxidation) system is a well-known sulfur oxidation pathway and is found in both photosynthetic and non-photosynthetic sulfur-oxidizing bacteria. Green sulfur bacteria and purple sulfur bacteria carry out anoxygenic photosynthesis with reduced sulfur compounds such as sulfide and elemental sulfur, as well as thiosulfate (in some species with the SOX system), as the electron donor for photoautotrophic growth. In some chemolithoautotrophic sulfur oxidizers (such as Thiobacillus denitrificans), it has been suggested that dissimilatory sulfur reduction enzymes operate in the reverse direction, forming a sulfur oxidation pathway from sulfite to APS and then to sulfate.

Modules complete in this genome:
  Cysteine biosynthesis, serine => cysteine (M00021)
  Assimilatory sulfate reduction, sulfate => H2S (M00176)

Related pathways:
  Glycine, serine and threonine metabolism; Cysteine and methionine metabolism; Propanoate metabolism; Methane metabolism; Other carbon fixation pathways
